SRR9206245.asm1 (Gibbons-Lab/2021_microbiome_course_data): Central Metabolism
Organism: an organism or community that the file does not name
8 reactions and 10 genes.
The model file names no subsystems; reactions are grouped by the subsystem or pathway that their identifiers have in BiGG, VMH, KEGG or MetaCyc, so a group may be only a fragment of its pathway.

1. 1,3-propanediol dehydrogenase, EC 1.1.1.202
   3-Hydroxypropanal + H+ + Nicotinamide adenine dinucleotide - reduced <=> 1,3-Propanediol + Nicotinamide adenine dinucleotide  (cytosol)
   Genes: k141_98_31

2. Glycerol-3-phosphate dehydrogenase (FAD), EC 1.1.5.3, 1.1.99.5
   Flavin adenine dinucleotide oxidized + Glycerol 3-phosphate <=> Dihydroxyacetone phosphate + Flavin adenine dinucleotide reduced  (cytosol)
   Genes: k141_98_133

3. Isobutyryl-CoA mutase, EC 5.4.99.13
   Butanoyl-CoA <=> Isobutyryl-CoA  (cytosol)
   Genes: k141_44_166

4. Inositol 2-dehydrogenase, EC 1.1.1.18
   Myo-Inositol + Nicotinamide adenine dinucleotide => 2-Inosose + H+ + Nicotinamide adenine dinucleotide - reduced  (cytosol)
   Genes: k141_3_210

5. 3-oxoacid CoA-transferase (Succinyl-CoA: acetoacetate), EC 2.8.3.5
   Acetoacetate + Succinyl-CoA <=> Acetoacetyl-CoA + Succinate  (cytosol)
   Genes: k141_86_205

6. Fumarate reductase / succinate dehydrogenase (irreversible) (periplasmic, membrane potential dissipating)
   2 H+ [periplasm] + Menaquinone 8 [cytosol] + Succinate [cytosol] => Fumarate [cytosol] + 2 H+ [cytosol] + Menaquinol 8 [cytosol]
   Genes: k141_70_24 or (k141_3_122 and k141_3_123 and k141_3_124)

7. Pyruvate,phosphate dikinase., EC 2.7.9.1
   ATP + Phosphate + Pyruvate => AMP + H+ + Phosphoenolpyruvate + Diphosphate  (cytosol)
   Genes: k141_78_255

8. Vinylacetyl-CoA Delta-isomerase, EC 5.3.3.3
   Vinylacetyl-CoA <=> Crotonoyl-CoA  (cytosol)

Genes: k141_98_31, k141_70_24, k141_3_122, k141_3_123, k141_3_124, k141_98_133, k141_44_166, k141_3_210, k141_86_205, k141_78_255